# RNA degradation - Lacticaseibacillus paracasei Zhang
KEGG pathway lcz03018
Organism: Lacticaseibacillus paracasei Zhang (Prokaryotes > Bacteria > Bacilli > Lacticaseibacillus)
Projected from a reference pathway through KEGG orthologs, so not all of it need apply to this organism.
Class: Genetic Information Processing > Folding, sorting and degradation

## Genes
* LCAZH_0913: enolase [K01689; EC 4.2.1.11]
* LCAZH_2410: phosphopyruvate hydratase [K01689; EC 4.2.1.11]
* LCAZH_0919: exoribonuclease R [K12573; EC 3.1.13.1]
* LCAZH_2525: superfamily II DNA and RNA helicase [K05592; EC 5.6.2.7]
* LCAZH_1363: superfamily II DNA helicase [K03654; EC 5.6.2.4]
* LCAZH_1060: superfamily II DNA helicase [K03654; EC 5.6.2.4]
* LCAZH_0866: membrane-associated HD superfamily hydrolase [K18682; EC 3.1.-.-]
* LCAZH_1293: mRNA degradation ribonuclease J1/J2, metallo-beta-lactamase superfamily enzyme [K12574; EC 3.1.-.-]
* LCAZH_0935: hydrolase [K12574; EC 3.1.-.-]
* LCAZH_1319: hydrolase [K12574; EC 3.1.-.-]
* LCAZH_1351: 6-phosphofructokinase [K00850; EC 2.7.1.11]
* LCAZH_1552: molecular chaperone [K04043]
* LCAZH_2207: molecular chaperone GroEL [K04077; EC 5.6.1.7]
* LCAZH_2582: polyphosphate kinase [K00937; EC 2.7.4.1]
